blankName (saracardoso/Metabolic_Models): Beta oxidation of even-chain fatty acids (peroxisomal)
Organism: Homo sapiens
50 reactions and 9 genes.

- 12,15,18,21-tetracosatetraenoyl-CoA + 11 CoA + 11 H2O + 11 NAD+ + 7 O2 => 12 acetyl-CoA + 11 H+ + 7 H2O2 + 11 NADH in the peroxisome. MAR03053, no gene assigned. Closed in the default model.
- (9Z,12Z,15Z,18Z,21Z)-tetracosapentaenoyl-CoA + 11 CoA + 11 H2O + 11 NAD+ + 6 O2 => 12 acetyl-CoA + 11 H+ + 6 H2O2 + 11 NADH in the peroxisome. MAR03054, no gene assigned. Closed in the default model.
- (9Z,12Z,15Z,18Z)-tetracosatetraenoyl-CoA + 11 CoA + 11 H2O + 11 NAD+ + 11 O2 => 12 acetyl-CoA + 3 H+ + 11 H2O2 + 11 NADH in the peroxisome. MAR03055, no gene assigned. Closed in the default model.
- hexacosanoyl-CoA + O2 => (2E)-hexacosenoyl-CoA + H2O2 in the peroxisome. MAR03057 (EC 1.3.3.6), encoded by ACOX3 or ACOX1. PMID 7876265, 17458872.
- (2E)-hexacosenoyl-CoA + H2O => 3-hydroxyhexacosanoyl-CoA in the peroxisome. MAR03058 (EC 4.2.1.17), encoded by HADHA and EHHADH and ECI1 and ECI2. PMID 16385454, 8902629, 9089413.
- 3-hydroxyhexacosanoyl-CoA + NAD+ => 3-oxohexacosanoyl-CoA + H+ + NADH in the peroxisome. MAR03059 (EC 1.1.1.35, 1.1.1.211), encoded by ACAA1 and EHHADH and HSD17B4. PMID 16385454, 8902629, 9089413.
- 3-oxohexacosanoyl-CoA + CoA => acetyl-CoA + tetracosanoyl-CoA in the peroxisome. MAR03060 (EC 2.3.1.16), encoded by ACAA1 and MYO5B. PMID 1679347.
- O2 + tetracosanoyl-CoA => (2E)-tetracosenoyl-CoA + H2O2 in the peroxisome. MAR03062 (EC 1.3.3.6), encoded by ACOX3 or ACOX1.
- (2E)-tetracosenoyl-CoA + H2O => 3-hydroxytetracosanoyl-CoA in the peroxisome. MAR03063 (EC 4.2.1.17), encoded by HADHA and EHHADH and ECI1 and ECI2.
- 3-hydroxytetracosanoyl-CoA + NAD+ => 3-oxotetracosanoyl-CoA + H+ + NADH in the peroxisome. MAR03064 (EC 1.1.1.35, 1.1.1.211), encoded by ACAA1 and EHHADH and HSD17B4.
- 3-oxotetracosanoyl-CoA + CoA => acetyl-CoA + docosanoyl-CoA in the peroxisome. MAR03065 (EC 2.3.1.16), encoded by ACAA1 and MYO5B.
- docosanoyl-CoA + O2 => (2E)-docosenoyl-CoA + H2O2 in the peroxisome. MAR03066 (EC 1.3.3.6), encoded by ACOX3 or ACOX1.
- (2E)-docosenoyl-CoA + H2O => 3-hydroxydocosanoyl-CoA in the peroxisome. MAR03067 (EC 4.2.1.17), encoded by HADHA and EHHADH and ECI1 and ECI2.
- 3-hydroxydocosanoyl-CoA + NAD+ => 3-oxodocosanoyl-CoA + H+ + NADH in the peroxisome. MAR03068 (EC 1.1.1.35, 1.1.1.211), encoded by ACAA1 and EHHADH and HSD17B4.
- 3-oxodocosanoyl-CoA + CoA => acetyl-CoA + eicosanoyl-CoA in the peroxisome. MAR03069 (EC 2.3.1.16), encoded by ACAA1 and MYO5B.
- eicosanoyl-CoA + O2 => (2E)-eicosenoyl-CoA + H2O2 in the peroxisome. MAR03070 (EC 1.3.3.6), encoded by ACOX3 or ACOX1.
- (2E)-eicosenoyl-CoA + H2O => 3-hydroxyeicosanoyl-CoA in the peroxisome. MAR03071 (EC 4.2.1.17), encoded by HADHA and EHHADH and ECI1 and ECI2.
- 3-hydroxyeicosanoyl-CoA + NAD+ => 3-oxoeicosanoyl-CoA + H+ + NADH in the peroxisome. MAR03072 (EC 1.1.1.35, 1.1.1.211), encoded by ACAA1 and EHHADH and HSD17B4.
- 3-oxoeicosanoyl-CoA + CoA => acetyl-CoA + stearoyl-CoA in the peroxisome. MAR03073 (EC 2.3.1.16), encoded by ACAA1 and MYO5B.
- O2 + stearoyl-CoA => (2E)-octadecenoyl-CoA + H2O2 in the peroxisome. MAR03074 (EC 1.3.3.6), encoded by ACOX3 or ACOX1.
- (2E)-octadecenoyl-CoA + H2O => 3-hydroxyoctadecanoyl-CoA in the peroxisome. MAR03075 (EC 4.2.1.17), encoded by HADHA and EHHADH and ECI1 and ECI2.
- 3-hydroxyoctadecanoyl-CoA + NAD+ => 3-oxooctadecanoyl-CoA + H+ + NADH in the peroxisome. MAR03076 (EC 1.1.1.35, 1.1.1.211), encoded by ACAA1 and EHHADH and HSD17B4.
- 3-oxooctadecanoyl-CoA + CoA => acetyl-CoA + palmitoyl-CoA in the peroxisome. MAR03077 (EC 2.3.1.16), encoded by ACAA1 and MYO5B.
- O2 + palmitoyl-CoA => (2E)-hexadecenoyl-CoA + H2O2 in the peroxisome. MAR03078 (EC 1.3.3.6), encoded by ACOX3 or ACOX1. PMID 17603022, 6240978, 7876265.
- (2E)-hexadecenoyl-CoA + H2O => (S)-3-hydroxyhexadecanoyl-CoA in the peroxisome. MAR03079 (EC 4.2.1.17), encoded by HADHA and EHHADH and ECI1 and ECI2. PMID 8012501, 8188243.
- (S)-3-hydroxyhexadecanoyl-CoA + NAD+ => 3-oxopalmitoyl-CoA + H+ + NADH in the peroxisome. MAR03080 (EC 1.1.1.35, 1.1.1.211), encoded by ACAA1 and EHHADH and HSD17B4. PMID 10231530, 10329704, 1550553, 1651711, 7150615, 8188243, 8687463, 9553139.
- 3-oxopalmitoyl-CoA + CoA => acetyl-CoA + myristoyl-CoA in the peroxisome. MAR03081 (EC 2.3.1.16), encoded by ACAA1 and MYO5B. PMID 10706581, 1121274, 1679347, 3194209, 6378901, 8241273.
- myristoyl-CoA + O2 => (2E)-tetradecenoyl-CoA + H2O2 in the peroxisome. MAR03082 (EC 1.3.3.6), encoded by ACOX3 or ACOX1. PMID 17603022, 6240978, 7876265.
- (2E)-tetradecenoyl-CoA + H2O => (S)-3-hydroxytetradecanoyl-CoA in the peroxisome. MAR03083 (EC 4.2.1.17), encoded by HADHA and EHHADH and ECI1 and ECI2. PMID 8012501, 8188243.
- (S)-3-hydroxytetradecanoyl-CoA + NAD+ => 3-oxotetradecanoyl-CoA + H+ + NADH in the peroxisome. MAR03084 (EC 1.1.1.35, 1.1.1.211), encoded by ACAA1 and EHHADH and HSD17B4. PMID 10231530, 10329704, 1550553, 1651711, 7150615, 8188243, 8687463, 9553139.
- 3-oxotetradecanoyl-CoA + CoA => acetyl-CoA + lauroyl-CoA in the peroxisome. MAR03085 (EC 2.3.1.16), encoded by ACAA1 and MYO5B. PMID 1121274, 1679347, 3194209, 6378901, 8241273.
- lauroyl-CoA + O2 => (2E)-dodecenoyl-CoA + H2O2 in the peroxisome. MAR03086 (EC 1.3.3.6), encoded by ACOX3 or ACOX1. PMID 17603022, 6240978, 7876265.
- (2E)-dodecenoyl-CoA + H2O => (S)-3-hydroxydodecanoyl-CoA in the peroxisome. MAR03087 (EC 4.2.1.17), encoded by HADHA and EHHADH and ECI1 and ECI2. PMID 8012501, 8188243. Closed in the default model.
- (S)-3-hydroxydodecanoyl-CoA + NAD+ => 3-oxododecanoyl-CoA + H+ + NADH in the peroxisome. MAR03088 (EC 1.1.1.35, 1.1.1.211), encoded by ACAA1 and EHHADH and HSD17B4. PMID 10231530, 10329704, 1550553, 1651711, 7150615, 8188243, 8687463, 9553139. Closed in the default model.
- 3-oxododecanoyl-CoA + CoA => acetyl-CoA + decanoyl-CoA in the peroxisome. MAR03089 (EC 2.3.1.16), encoded by ACAA1 and MYO5B. PMID 1121274, 1679347, 3194209, 6378901, 8241273. Closed in the default model.
- decanoyl-CoA + O2 => (2E)-decenoyl-CoA + H2O2 in the peroxisome. MAR03090 (EC 1.3.3.6), encoded by ACOX3 or ACOX1. PMID 17603022, 6240978, 7876265.
- (2E)-decenoyl-CoA + H2O => (S)-hydroxydecanoyl-CoA in the peroxisome. MAR03091 (EC 4.2.1.17), encoded by HADHA and EHHADH and ECI1 and ECI2. PMID 8012501, 8188243. Closed in the default model.
- (S)-hydroxydecanoyl-CoA + NAD+ => 3-oxodecanoyl-CoA + H+ + NADH in the peroxisome. MAR03092 (EC 1.1.1.35, 1.1.1.211), encoded by ACAA1 and EHHADH and HSD17B4. PMID 10231530, 10329704, 1550553, 1651711, 7150615, 8188243, 8687463, 9553139. Closed in the default model.
- 3-oxodecanoyl-CoA + CoA => acetyl-CoA + octanoyl-CoA in the peroxisome. MAR03093 (EC 2.3.1.16), encoded by ACAA1 and MYO5B. PMID 1121274, 1679347, 3194209, 6378901, 8241273. Closed in the default model.
- O2 + octanoyl-CoA => (2E)-octenoyl-CoA + H2O2 in the peroxisome. MAR03094 (EC 1.3.3.6), encoded by ACOX3 or ACOX1. PMID 13295225, 3597357.
- (2E)-octenoyl-CoA + H2O => (S)-hydroxyoctanoyl-CoA in the peroxisome. MAR03095 (EC 4.2.1.17), encoded by HADHA and EHHADH and ECI1 and ECI2. PMID 8012501, 8188243, 13295248.
- (S)-hydroxyoctanoyl-CoA + NAD+ => 3-oxooctanoyl-CoA + H+ + NADH in the peroxisome. MAR03096 (EC 1.1.1.35, 1.1.1.211), encoded by ACAA1 and EHHADH and HSD17B4. PMID 10231530, 10329704, 1550553, 1651711, 7150615, 8188243, 8687463, 9553139, 8687463.
- 3-oxooctanoyl-CoA + CoA => acetyl-CoA + hexanoyl-CoA in the peroxisome. MAR03097 (EC 2.3.1.16), encoded by ACAA1 and MYO5B. PMID 1121274, 1679347, 3194209, 6378901, 8241273, 1550553.
- hexanoyl-CoA + O2 => (2E)-hexenoyl-CoA + H2O2 in the peroxisome. MAR03098 (EC 1.3.3.6), encoded by ACOX3 or ACOX1. PMID 13295225, 3597357.
- (2E)-hexenoyl-CoA + H2O => (S)-hydroxyhexanoyl-CoA in the peroxisome. MAR03099 (EC 4.2.1.17), encoded by HADHA and EHHADH and ECI1 and ECI2. PMID 8012501, 8188243. Closed in the default model.
- (S)-hydroxyhexanoyl-CoA + NAD+ => 3-oxohexanoyl-CoA + H+ + NADH in the peroxisome. MAR03100 (EC 1.1.1.35, 1.1.1.211), encoded by ACAA1 and EHHADH and HSD17B4. PMID 10231530, 10329704, 1550553, 1651711, 7150615, 8188243, 8687463, 9553139, 8687463. Closed in the default model.
- 3-oxohexanoyl-CoA + CoA => acetyl-CoA + butyryl-CoA in the peroxisome. MAR03101 (EC 2.3.1.16), encoded by ACAA1 and MYO5B. PMID 10806397, 1121274, 1679347, 1735445, 1979337, 2048733, 3194209, 6378901, 8241273, 1550553. Closed in the default model.
- butyryl-CoA + O2 => crotonyl-CoA + H2O2 in the peroxisome. MAR03102 (EC 1.3.3.6), encoded by ACOX3 or ACOX1. PMID 13295225, 3597357.
- crotonyl-CoA + H2O => (S)-3-hydroxybutyryl-CoA in the peroxisome. MAR03103 (EC 4.2.1.17), encoded by HADHA and EHHADH and ECI1 and ECI2. PMID 1735445, 8012501, 8188243, 13295248.
- (S)-3-hydroxybutyryl-CoA + NAD+ => acetoacetyl-CoA + H+ + NADH in the peroxisome. MAR03104 (EC 1.1.1.35, 1.1.1.211), encoded by ACAA1 and EHHADH and HSD17B4. PMID 10231530, 10329704, 1651711, 1735445, 6773478, 7150615, 8188243, 8687463, 9553139, 8687463, 10231530.

Genes: ACOX3, ACOX1, HADHA, EHHADH, ECI1, ECI2, ACAA1, HSD17B4, MYO5B